A KEGG organism pathway
Organism: Klebsiella sp. PCX (Prokaryotes > Bacteria > Enterobacteria > Klebsiella)
Projected from a reference pathway through KEGG orthologs, so not all of it need apply to this organism.
Only part of this genome's gene assignments is listed here.

## Interactions and regulation (reference wiring, genes placed by orthology)
Key: -> activation, -| inhibition, => induced expression, =| repressed expression, --- binding, -+- dissociation, ..> indirect effect, -/- lost interaction, ... state change.
nifS/iscS -> sseA
nifS/iscS -> tusA
tusA -> tusD
tusD -> tusC; tusE
tusE -> mnmA (binding/association)
moaD --- moeB
moaD -> moaE
GQR96_09855 [ynjE] is linked to nifS/iscS (relation type not given)
nifS/iscS -> moeB
tusB -> tusC
nifS/iscS -> thiI
thiI --- thiF
thiS -> thiF

## Genes
mnmA (GQR96_09420): tRNA-uridine 2-sulfurtransferase [K00566; EC 2.8.1.13]
sseA (GQR96_18190): thiosulfate/3-mercaptopyruvate sulfurtransferase [K01011; EC 2.8.1.1, 2.8.1.2]
thiF (GQR96_01120): sulfur carrier protein ThiS adenylyltransferase [K03148; EC 2.7.7.73]
thiI (GQR96_05380): tRNA uracil 4-sulfurtransferase [K03151; EC 2.8.1.4]
thiS (GQR96_01115): sulfur carrier protein [K03154]
moaE (GQR96_07740): molybdopterin synthase catalytic subunit [K03635; EC 2.8.1.12]
moaD (GQR96_07735): sulfur-carrier protein [K03636]
moaC (GQR96_07730): cyclic pyranopterin monophosphate synthase [K03637; EC 4.6.1.17]
moaB (GQR96_07725): molybdopterin adenylyltransferase [K03638; EC 2.7.7.75]
moaA (GQR96_07720): GTP 3',8-cyclase [K03639; EC 4.1.99.22]
mog (GQR96_03510): molybdopterin adenylyltransferase [K03831; EC 2.7.7.75]
tusA (GQR96_23265): tRNA 2-thiouridine synthesizing protein A [K04085; EC 2.8.1.-]
nifS (GQR96_16235): cysteine desulfurase [K04487; EC 2.8.1.7]
iscS (GQR96_18245): cysteine desulfurase [K04487; EC 2.8.1.7]
tusD (GQR96_22750): tRNA 2-thiouridine synthesizing protein D [K07235; EC 2.8.1.-]
tusC (GQR96_22745): tRNA 2-thiouridine synthesizing protein C [K07236]
tusB (GQR96_22740): tRNA 2-thiouridine synthesizing protein B [K07237]
tusE (GQR96_08645): tRNA 2-thiouridine synthesizing protein E [K11179; EC 2.8.1.-]
GQR96_09855: sulfurtransferase [K21028; EC 2.8.1.11]
moeB (GQR96_07980): molybdopterin-synthase adenylyltransferase [K21029; EC 2.7.7.80]

This pathway is Sulfur relay system - Klebsiella sp. PCX.
KEGG pathway klx04122
Class: Genetic Information Processing > Folding, sorting and degradation
